alpha-Linolenic acid metabolism in Helicobacter pylori Shi169
Subsystem of Path2Models BMID000000142527, a genome-scale metabolic model of Helicobacter pylori Shi169. It holds 2 reactions and 1 gene.
The model assigns no subsystems; reactions are grouped by the KEGG pathway of their KEGG reaction, so a group may be only a fragment of its pathway. Arrows are two-way because the pipeline did not curate directions.

1. R07859, EC 3.1.1.4
   alpha-linolenate + 1-acylglycerophosphocholine ⇌ a 1,2-diacyl-sn-glycero-3-phosphocholine + H2O  (intracellular)
   Genes: HPSH169_02570

2. R07860, EC 3.1.1.32
   2-acylglycerophosphocholine + alpha-linolenate ⇌ a 1,2-diacyl-sn-glycero-3-phosphocholine + H2O  (intracellular)
   Genes: HPSH169_02570